AGORA2 Escherichia coli KTE130: Beta-alanine metabolism
Organism: Escherichia coli KTE130
8 reactions and 15 genes.

1. Aminobutyraldehyde Dehydrogenase, EC 1.2.1.-, 1.2.1.19, 1.2.1.3
   4-Aminobutanal + Water + Nicotinamide adenine dinucleotide => 4-Aminobutanoate + 2 proton + Nicotinamide adenine dinucleotide - reduced  (cytosol)
   Genes: (WP_000153502.1 or WP_000183980.1) or A1YG_RS13845 or (WP_000799956.1 or A1YG_RS02920) or A1YG_RS13995

2. 4-Aminobutyraldehyde:nad[c]+ oxidoreductase, EC 1.2.1.3
   4-Aminobutanal + Water + Nicotinamide adenine dinucleotide phosphate <=> 4-Aminobutanoate + 2 proton + Nicotinamide adenine dinucleotide phosphate - reduced  (cytosol)
   Genes: WP_000183980.1 or WP_000153502.1

3. Aspartate 1-Decarboxylase, EC 4.1.1.11, 4.1.1.15
   L-aspartate + proton => beta-alanine + Carbon dioxide  (cytosol)
   Genes: 1182715.3.618.peg

4. beta-Alanyl-N(pai)-methyl-L-histidine hydrolase
   Anserine + Water <=> 3-Methylhistidine + beta-alanine  (cytosol)
   Genes: WP_000444561.1

5. N-(D-1-carboxyethyl)-beta-alanine:NAD+ oxidoreductase(beta-alanine-forming)
   beta-Alanopine + Water + Nicotinamide adenine dinucleotide <=> beta-alanine + proton + Nicotinamide adenine dinucleotide - reduced + Pyruvate  (cytosol)
   Genes: WP_000624375.1 or A1YG_RS21810

6. N-Acetyl-beta-alanine amidohydrolase
   Water + N-Acetyl-beta-alanine <=> Acetate + beta-alanine  (cytosol)
   Genes: WP_000271153.1 or WP_001326623.1 or A1YG_RS18100

7. beta-Alanyl-CoA cmmonia-lyase
   beta-Alanyl-CoA <=> proton + Ammonium + acryloyl-CoA(4-)  (cytosol)
   Genes: WP_001230065.1 or A1YG_RS00235

8. Beta-Aminopropion Aldehyde:NAD+ Oxidoreductase
   beta-Aminopropion aldehyde + Water + Nicotinamide adenine dinucleotide => beta-alanine + 2 proton + Nicotinamide adenine dinucleotide - reduced  (cytosol)
   Genes: (WP_000153502.1 or WP_000183980.1) or A1YG_RS13995